AGORA2 Escherichia coli H730: Butanoate metabolism
Organism: Escherichia coli H730
8 reactions and 9 genes.

- (S)-3-hydroxybutanoyl-CoA(4-) ⇌ (R)-3-hydroxybutanoyl-CoA(4-) in the cytosol. (S)-3-Hydroxybutanoyl-coa[c] 3-epimerase (EC 5.1.2.3), encoded by (ESSG_RS05715 or ESSG_RS10135) or (ESSG_RS10135 or ESSG_RS05715).
- Acetoacetyl-CoA + Acetate ⇌ Acetoacetate + Acetyl-CoA in the cytosol. Acetyl-CoA:acetoacetyl-CoA transferase, reversible (EC 2.8.3.8), encoded by (ESSG_RS02980 or ESSG_RS05125) and (ESSG_RS05120 or ESSG_RS02980).
- Acetate + Butanoyl-CoA ⇌ Acetyl-CoA + Butyrate in the cytosol. Acetyl-CoA:butyrate-CoA transferase, reversible (EC 2.8.3.8), encoded by (ESSG_RS05120 or ESSG_RS02980) and (ESSG_RS02980 or ESSG_RS05125).
- FAD + glutaryl-CoA(5-) + H+ → crotonoyl-CoA(4-) + CO2 + FADH2 in the cytosol. glutaryl-CoA dehydrogenase (EC 1.3.8.6), no gene assigned.
- crotonoyl-CoA(4-) + H+ + NADH ⇌ Butanoyl-CoA + NAD+ in the cytosol. acyl-CoA dehydrogenase (butanoyl-CoA) (EC 1.3.8.1), encoded by ESSG_RS21085.
- D-Malate + NAD+ → CO2 + NADH + Pyruvate in the cytosol. malate decarboxylating oxidoreductase (decarboxylating) (EC 1.1.1.83), encoded by ESSG_RS03495 and ESSG_RS03495.
- H2O + NAD+ + Succinic semialdehyde ⇌ 2 H+ + NADH + Succinate in the cytosol. succinate-semialdehyde dehydrogenase (NAD), reversible (EC 1.2.1.16, 1.2.1.24), encoded by ESSG_RS02315.
- H2O + NADP+ + Succinic semialdehyde ⇌ 2 H+ + NADPH + Succinate in the cytosol. succinate-semialdehyde dehydrogenase (NADP), reversible (EC 1.2.1.16), encoded by ESSG_RS07115.